faecalibacterium_taiwanense (brovolia/bacmodel): L-aspartate biosynthesis
Organism: Faecalibacterium taiwanense
7 reactions and 3 genes.

1. L-Aspartate:2-oxoglutarate aminotransferase (rxn00260_c0), EC 2.6.1.1, 2.6.1.57, 2.6.1.27
   2-Oxoglutarate + L-Aspartate <-> L-Glutamate + Oxaloacetate  (cytosol)
   Genes: scaffold1_size448814_217 or scaffold3_size318724_99 or scaffold4_size319973_3

2. L-Phenylalanine:2-oxoglutarate aminotransferase (rxn00493_c0), EC 2.6.1.1, 2.6.1.57, 2.6.1.27
   2-Oxoglutarate + L-Phenylalanine <-> L-Glutamate + Phenylpyruvate  (cytosol)
   Genes: scaffold1_size448814_217 or scaffold3_size318724_99 or scaffold4_size319973_3

3. L-Tyrosine:2-oxoglutarate aminotransferase (rxn00527_c0), EC 2.6.1.1, 2.6.1.57, 2.6.1.27
   2-Oxoglutarate + L-Tyrosine <-> L-Glutamate + p-hydroxyphenylpyruvate  (cytosol)
   Genes: scaffold1_size448814_217 or scaffold3_size318724_99 or scaffold4_size319973_3

4. L-Cysteine:2-oxoglutarate aminotransferase (rxn00647_c0), EC 2.6.1.1, 2.6.1.57, 2.6.1.27
   2-Oxoglutarate + L-Cysteine <-> L-Glutamate + Mercaptopyruvate  (cytosol)
   Genes: scaffold1_size448814_217 or scaffold3_size318724_99 or scaffold4_size319973_3

5. L-Cysteate:2-oxoglutarate aminotransferase (rxn01757_c0), EC 2.6.1.1, 2.6.1.57, 2.6.1.27
   2-Oxoglutarate + L-Cysteate <-> L-Glutamate + 3-Sulfopyruvate  (cytosol)
   Genes: scaffold1_size448814_217 or scaffold3_size318724_99 or scaffold4_size319973_3

6. 3-Sulfino-L-alanine:2-oxoglutarate aminotransferase (rxn01906_c0), EC 2.6.1.1, 2.6.1.57, 2.6.1.27
   2-Oxoglutarate + 3-Sulfinoalanine <-> L-Glutamate + 3-Sulfinopyruvate  (cytosol)
   Genes: scaffold1_size448814_217 or scaffold3_size318724_99 or scaffold4_size319973_3

7. L-erythro-4-Hydroxyglutamate:2-oxoglutarate aminotransferase (rxn15507_c0), EC 2.6.1.1, 2.6.1.57, 2.6.1.27
   2-Oxoglutarate + (2S,4R)-2-amino-4-hydroxypentanedioate <-> L-Glutamate + (2R)-2-hydroxy-4-oxopentanedioate  (cytosol)
   Genes: scaffold1_size448814_217 or scaffold3_size318724_99 or scaffold4_size319973_3